One subsystem of MegaModel for ASV01464;seqs=6653;samples=108 from 1 members (ModelSEED/MicrobiomeNotebooks), a genome-scale metabolic model of an organism or community that the file does not name: 3 reactions and 4 genes.
The model file names no subsystems; reactions are grouped by the subsystem or pathway that their identifiers have in BiGG, VMH, KEGG or MetaCyc, so a group may be only a fragment of its pathway.

1. Phosphoserine Transaminase, EC 2.6.1.52
   3-phosphonatooxypyruvate(3-) + L-glutamate -> O-Phospho-L-serine + 2-Oxoglutarate  (cytosol)
   Genes: SFHG_RS07985
   Rhea 14332; KEGG R04173; MetaNetX MNXR103225

2. Phosphoserine Phosphatase (L-Serine), EC 3.1.3.3
   Water + O-Phospho-L-serine -> hydrogenphosphate + L-serine  (cytosol)
   Genes: SFHG_RS05185 or SFHG_RS09195
   Rhea 21211; KEGG R00582; MetaNetX MNXR103260

3. Glycine Hydroxymethyltransferase, Reversible, EC 2.1.2.1
   L-serine + 5,6,7,8-Tetrahydrofolate <-> 5,10-Methylenetetrahydrofolate + Glycine + Water  (cytosol)
   Genes: SFHG_RS06290
   Rhea 15484; KEGG R00945; MetaNetX MNXR100142

Subsystem: Glycine and Serine Metabolism